Rectum.out.p_ctg.gfa.seq.fa.len.circular.fa.179 (ParkinsonLab/ChickenGIT_modeling): ethylene glycol degradation
Organism: an organism or community that the file does not name
4 reactions and 2 genes.

1. 1,2-Ethanediol:NAD+ oxidoreductase (rxn01305_c0), EC 1.1.1.77
   NAD + 1,2-Ethanediol ⇌ H+ + NADH + Glycolaldehyde  (cytosol)
   Genes: Rectum_out_p_ctg_gfa_seq_fa_len_circular_1585915_1584758 or Rectum_out_p_ctg_gfa_seq_fa_len_circular_849778_852357

2. Propane-1,2-diol:NAD+ oxidoreductase (rxn01615_c0), EC 1.1.1.77
   NAD + 1,2-Propanediol ⇌ H+ + NADH + L-Lactaldehyde  (cytosol)
   Genes: Rectum_out_p_ctg_gfa_seq_fa_len_circular_1585915_1584758 or Rectum_out_p_ctg_gfa_seq_fa_len_circular_849778_852357

3. (S)-Propane-1,2-diol:NAD+ oxidoreductase (rxn15317_c0), EC 1.1.1.77
   NAD + (2S)-propane-1,2-diol ⇌ H+ + NADH + L-Lactaldehyde  (cytosol)
   Genes: Rectum_out_p_ctg_gfa_seq_fa_len_circular_1585915_1584758 or Rectum_out_p_ctg_gfa_seq_fa_len_circular_849778_852357

4. (R)-Propane-1,2-diol:NAD+ oxidoreductase (rxn02209_c0), EC 1.1.1.77
   NAD + (R)-1,2-Propanediol ⇌ H+ + NADH + D-Lactaldehyde  (cytosol)
   Genes: Rectum_out_p_ctg_gfa_seq_fa_len_circular_1585915_1584758 or Rectum_out_p_ctg_gfa_seq_fa_len_circular_849778_852357